A KEGG organism pathway
Organism: Triticum dicoccoides (wild emmer wheat) (Eukaryotes > Plants > Monocots > Grass family) (part 1 of 7)
Genes are placed on KEGG's reference pathway by orthology. The organism may not use every step.

[Reaction sequence 1 (genes listed for only part of it)]
(1) (S)-2,3-Epoxysqualene <=> Cycloartenol (R03200, EC 5.4.99.8). Catalysed by cycloartenol synthase: 119296771, 119298740, 119315166, 119320747, 119325416.
(2) Cycloartenol <=> 24-Methylidenecycloartanol. Cycloartenol + S-Adenosyl-L-methionine <=> 24-Methylidenecycloartanol + S-Adenosyl-L-homocysteine (R07481, EC 2.1.1.41). Catalysed by sterol 24-C-methyltransferase: 119291992, 119304087.
(3) 24-Methylidenecycloartanol <=> 3beta-Hydroxy-4beta,14alpha-dimethyl-9beta,19-cyclo-5alpha-ergost-24(24(1))-en-4alpha-carboxylate. 24-Methylidenecycloartanol + 6 Ferrocytochrome b5 + 3 Oxygen + 6 H+ <=> 3beta-Hydroxy-4beta,14alpha-dimethyl-9beta,19-cyclo-5alpha-ergost-24(24(1))-en-4alpha-carboxylate + 6 Ferricytochrome b5 + 4 H2O (R12377, EC 1.14.18.10). Catalysed by plant 4,4-dimethylsterol C-4alpha-methyl-monooxygenase: 119274638, 119286504, 119294101, 119295277, 119298075, 119298399, 119306308, 119328285, 119338387.
(4) 3beta-Hydroxy-4beta,14alpha-dimethyl-9beta,19-cyclo-5alpha-ergost-24(24(1))-en-4alpha-carboxylate <=> Cycloeucalenone. 3beta-Hydroxy-4beta,14alpha-dimethyl-9beta,19-cyclo-5alpha-ergost-24(24(1))-en-4alpha-carboxylate + NAD+ <=> Cycloeucalenone + NADH + CO2 + H+ (R12371, EC 1.1.1.418). Catalysed by plant 3beta-hydroxysteroid-4alpha-carboxylate 3-dehydrogenase: 119285843, 119296052, 119296770, 119299834, 119304981, 119311150, 119324550, 119332326, 119339590.
(5) Cycloeucalenone <=> Cycloeucalenol. Reaction R12399. No gene is listed for this step.
(6) Cycloeucalenol <=> Obtusifoliol (R03775, EC 5.5.1.9). Catalysed by cycloeucalenol cycloisomerase: 119286681, 119295069, 119318216, 119324494.
(7) Obtusifoliol <=> 4alpha-Methyl-5alpha-ergosta-8,14,24(28)-trien-3beta-ol. Obtusifoliol + 3 [Reduced NADPH---hemoprotein reductase] + 3 Oxygen <=> 4alpha-Methyl-5alpha-ergosta-8,14,24(28)-trien-3beta-ol + Formate + 3 [Oxidized NADPH---hemoprotein reductase] + 4 H2O (R05731, EC 1.14.14.154). Catalysed by sterol 14alpha-demethylase: 119266702, 119274369, 119286258, 119288375, 119294231, 119294333, 119295519, 119296732, 119296769, 119297269, 119298738, 119298739, 119300208, 119300586, 119306979, 119306981, 119306983, 119307202, 119333619, 119341833, 119352065, 119354101, 119357397, 119358548, 119360211, 119361868, 119366884.
(8) 4alpha-Methyl-5alpha-ergosta-8,14,24(28)-trien-3beta-ol <=> 4alpha-Methylfecosterol. 4alpha-Methyl-5alpha-ergosta-8,14,24(28)-trien-3beta-ol + NADPH + H+ <=> 4alpha-Methylfecosterol + NADP+ (R07483, EC 1.3.1.70). Catalysed by Delta14-sterol reductase: 119293312, 119349675.
(9) 4alpha-Methylfecosterol <=> 24-Methylenelophenol (R07484, EC 5.3.3.5). Catalysed by cholestenol Delta-isomerase: 119267007, 119274819, 119298749, 119307201.
(10) 24-Methylenelophenol <=> 24-Ethylidenelophenol. S-Adenosyl-L-methionine + 24-Methylenelophenol <=> S-Adenosyl-L-homocysteine + 24-Ethylidenelophenol (R05776, EC 2.1.1.143). Catalysed by 24-methylenesterol C-methyltransferase: 119274583, 119291928, 119304033, 119338335.
(11) 24-Ethylidenelophenol <=> 4alpha-Carboxy-stigmasta-7,24(24(1))-dien-3beta-ol. 24-Ethylidenelophenol + 6 Ferrocytochrome b5 + 3 Oxygen + 6 H+ <=> 4alpha-Carboxy-stigmasta-7,24(24(1))-dien-3beta-ol + 6 Ferricytochrome b5 + 4 H2O (R12379, EC 1.14.18.11). Catalysed by plant 4alpha-monomethylsterol monooxygenase: 119286129, 119295701.
(12) 4alpha-Carboxy-stigmasta-7,24(24(1))-dien-3beta-ol <=> Avenastenone. 4alpha-Carboxy-stigmasta-7,24(24(1))-dien-3beta-ol + NAD+ <=> Avenastenone + NADH + CO2 + H+ (R12376, EC 1.1.1.418). Catalysed by plant 3beta-hydroxysteroid-4alpha-carboxylate 3-dehydrogenase: 119285843, 119296052, 119296770, 119299834, 119304981, 119311150, 119324550, 119332326, 119339590.
(13) Avenastenone <=> Delta7-Avenasterol. Reaction R12401. No gene is listed for this step.
(14) Delta7-Avenasterol <=> 5-Dehydroavenasterol. Delta7-Avenasterol + 2 Ferrocytochrome b5 + Oxygen + 2 H+ <=> 5-Dehydroavenasterol + 2 Ferricytochrome b5 + 2 H2O (R07486, EC 1.14.19.20). Catalysed by Delta7-sterol 5-desaturase: 119266756, 119274521.
(15) 5-Dehydroavenasterol <=> Isofucosterol (R07487, EC 1.3.1.21). Catalysed by 7-dehydrocholesterol reductase: 119270461, 119278614.
(16) Isofucosterol <=> beta-Sitosterol. Isofucosterol + NADPH + H+ <=> beta-Sitosterol + NADP+ (R07488, EC 1.3.1.-). Catalysed by Delta24-sterol reductase: 119330116, 119337318.
(17) From the product of step 9: 24-Methylenelophenol <=> 3beta-Hydroxyergosta-7,24(24(1))-dien-4alpha-carboxylate. 24-Methylenelophenol + 6 Ferrocytochrome b5 + 3 Oxygen + 6 H+ <=> 3beta-Hydroxyergosta-7,24(24(1))-dien-4alpha-carboxylate + 6 Ferricytochrome b5 + 4 H2O (R12378, EC 1.14.18.11). Catalysed by plant 4alpha-monomethylsterol monooxygenase: 119286129, 119295701.
(18) 3beta-Hydroxyergosta-7,24(24(1))-dien-4alpha-carboxylate <=> Episterone. 3beta-Hydroxyergosta-7,24(24(1))-dien-4alpha-carboxylate + NAD+ <=> Episterone + NADH + CO2 + H+ (R12375, EC 1.1.1.418). Catalysed by plant 3beta-hydroxysteroid-4alpha-carboxylate 3-dehydrogenase: 119285843, 119296052, 119296770, 119299834, 119304981, 119311150, 119324550, 119332326, 119339590.
(19) Episterone <=> Episterol. Reaction R12400. No gene is listed for this step.
(20) Episterol <=> 5-Dehydroepisterol. Episterol + 2 Ferrocytochrome b5 + Oxygen + 2 H+ <=> 5-Dehydroepisterol + 2 Ferricytochrome b5 + 2 H2O (R07491, EC 1.14.19.20). Catalysed by Delta7-sterol 5-desaturase: 119266756, 119274521.
(21) 5-Dehydroepisterol <=> 24-Methylenecholesterol (R07492, EC 1.3.1.21). Catalysed by 7-dehydrocholesterol reductase: 119270461, 119278614.
(22) 24-Methylenecholesterol <=> Campesterol. 24-Methylenecholesterol + NADPH + H+ <=> Campesterol + NADP+ (R07493, EC 1.3.1.-). Catalysed by Delta24-sterol reductase: 119330116, 119337318.

[Reaction sequence 2 (genes listed for only part of it)]
(1) (9Z,12Z,15Z)-Octadecatrienoic acid <=> 13(S)-HPOT. (9Z,12Z,15Z)-Octadecatrienoic acid + Oxygen <=> 13(S)-HPOT (R07869, EC 1.13.11.12). Catalysed by lipoxygenase: 119275272, 119284545, 119291638, 119298757, 119304175, 119307007, 119316472, 119324206, 119331583, 119339070, 119341611, 119357938, 119364412.
(2) 13(S)-HPOT <=> (9Z,15Z)-(13S)-12,13-Epoxyoctadeca-9,11,15-trienoic acid. 13(S)-HPOT <=> (9Z,15Z)-(13S)-12,13-Epoxyoctadeca-9,11,15-trienoic acid + H2O (R07863, EC 4.2.1.92). Catalysed by hydroperoxide dehydratase: 119284997, 119284998, 119291132, 119291133, 119303277, 119311943, 119316659, 119325214.
(3) (9Z,15Z)-(13S)-12,13-Epoxyoctadeca-9,11,15-trienoic acid <=> (9S,13S,15Z)-12-Oxophyto-10,15-dienoate (R03402, EC 5.3.99.6). Catalysed by allene oxide cyclase: 119318101, 119323391.
(4) (9S,13S,15Z)-12-Oxophyto-10,15-dienoate <=> (9S,13S,15Z)-12-Oxo-10,11-dihydrophyto-15-enoate. (9S,13S,15Z)-12-Oxo-10,11-dihydrophyto-15-enoate + NADP+ <=> (9S,13S,15Z)-12-Oxophyto-10,15-dienoate + NADPH + H+ (R03401, EC 1.3.1.42). Catalysed by 12-oxophytodienoic acid reductase: 119287162, 119288036, 119292109, 119294831, 119294832, 119294833, 119299309, 119304197, 119306582, 119315829, 119315836, 119318000, 119324452, 119325623, 119329557, 119331382, 119331608, 119331717, 119335203, 119337565, 119341865, 119344624, 119352763, 119355242, 119358353, 119358364, 119359539, 119361802, 119364376, 119367867.
(5) (9S,13S,15Z)-12-Oxo-10,11-dihydrophyto-15-enoate <=> OPC8-CoA. ATP + (9S,13S,15Z)-12-Oxo-10,11-dihydrophyto-15-enoate + CoA <=> AMP + Diphosphate + OPC8-CoA (R07887, EC 6.2.1.-). Catalysed by OPC-8:0 CoA ligase 1: 119291881.
(6) OPC8-CoA <=> trans-2-Enoyl-OPC8-CoA. OPC8-CoA + FAD <=> trans-2-Enoyl-OPC8-CoA + FADH2 (R07888, EC 1.3.3.6). Catalysed by acyl-CoA oxidase: 119288427, 119327498, 119327851, 119328871, 119329124, 119329858, 119332001, 119336384, 119337408, 119340123, 119366110.
(7) trans-2-Enoyl-OPC8-CoA <=> 3-Oxo-OPC8-CoA. 3-Hydroxy-OPC8-CoA <=> trans-2-Enoyl-OPC8-CoA + H2O (R07889, EC 4.2.1.17). Catalysed by enoyl-CoA hydratase/3-hydroxyacyl-CoA dehydrogenase: 119266989, 119267061, 119274876, 119276751, 119279323, 119315323, 119325551, 119326624, 119340544, 119367575. Alternatively: 3-Hydroxy-OPC8-CoA + NAD+ <=> 3-Oxo-OPC8-CoA + NADH + H+ (R07890, EC 1.1.1.211, 1.1.1.35). Catalysed by enoyl-CoA hydratase/3-hydroxyacyl-CoA dehydrogenase: 119266989, 119267061, 119274876, 119276751, 119279323, 119315323, 119325551, 119326624, 119340544, 119367575.
(8) 3-Oxo-OPC8-CoA <=> OPC6-CoA. OPC6-CoA + Acetyl-CoA <=> CoA + 3-Oxo-OPC8-CoA (R07891, EC 2.3.1.16). Catalysed by acetyl-CoA acyltransferase 1: 119268077, 119318539, 119324652, 119332370.
(9) OPC6-CoA <=> trans-2-Enoyl-OPC6-CoA. OPC6-CoA + FAD <=> trans-2-Enoyl-OPC6-CoA + FADH2 (R07892, EC 1.3.3.6). Catalysed by acyl-CoA oxidase: 119288427, 119327498, 119327851, 119328871, 119329124, 119329858, 119332001, 119336384, 119337408, 119340123, 119366110.
(10) trans-2-Enoyl-OPC6-CoA <=> 3-Oxo-OPC6-CoA. 3-Hydroxy-OPC6-CoA <=> trans-2-Enoyl-OPC6-CoA + H2O (R07893, EC 4.2.1.17). Catalysed by enoyl-CoA hydratase/3-hydroxyacyl-CoA dehydrogenase: 119266989, 119267061, 119274876, 119276751, 119279323, 119315323, 119325551, 119326624, 119340544, 119367575. Alternatively: 3-Hydroxy-OPC6-CoA + NAD+ <=> 3-Oxo-OPC6-CoA + NADH + H+ (R07894, EC 1.1.1.211, 1.1.1.35). Catalysed by enoyl-CoA hydratase/3-hydroxyacyl-CoA dehydrogenase: 119266989, 119267061, 119274876, 119276751, 119279323, 119315323, 119325551, 119326624, 119340544, 119367575.
(11) 3-Oxo-OPC6-CoA <=> OPC4-CoA. OPC4-CoA + Acetyl-CoA <=> CoA + 3-Oxo-OPC6-CoA (R07895, EC 2.3.1.16). Catalysed by acetyl-CoA acyltransferase 1: 119268077, 119318539, 119324652, 119332370.
(12) OPC4-CoA <=> trans-2-Enoyl-OPC4-CoA. OPC4-CoA + FAD <=> trans-2-Enoyl-OPC4-CoA + FADH2 (R07896, EC 1.3.3.6). Catalysed by acyl-CoA oxidase: 119288427, 119327498, 119327851, 119328871, 119329124, 119329858, 119332001, 119336384, 119337408, 119340123, 119366110.
(13) trans-2-Enoyl-OPC4-CoA <=> 3-Oxo-OPC4-CoA. 3-Hydroxy-OPC4-CoA <=> trans-2-Enoyl-OPC4-CoA + H2O (R07897, EC 4.2.1.17). Catalysed by enoyl-CoA hydratase/3-hydroxyacyl-CoA dehydrogenase: 119266989, 119267061, 119274876, 119276751, 119279323, 119315323, 119325551, 119326624, 119340544, 119367575. Alternatively: 3-Hydroxy-OPC4-CoA + NAD+ <=> 3-Oxo-OPC4-CoA + NADH + H+ (R07898, EC 1.1.1.211, 1.1.1.35). Catalysed by enoyl-CoA hydratase/3-hydroxyacyl-CoA dehydrogenase: 119266989, 119267061, 119274876, 119276751, 119279323, 119315323, 119325551, 119326624, 119340544, 119367575.
(14) 3-Oxo-OPC4-CoA <=> (+)-7-Isojasmonic acid CoA. (+)-7-Isojasmonic acid CoA + Acetyl-CoA <=> CoA + 3-Oxo-OPC4-CoA (R07899, EC 2.3.1.16). Catalysed by acetyl-CoA acyltransferase 1: 119268077, 119318539, 119324652, 119332370.
(15) (+)-7-Isojasmonic acid CoA => (+)-7-Isojasmonic acid. Reaction R07902. No gene is listed for this step.

[Reaction sequence 3]
(1) L-Phenylalanine <=> trans-Cinnamate. L-Phenylalanine <=> trans-Cinnamate + Ammonia (R00697, EC 4.3.1.24, 4.3.1.25). Catalysed by phenylalanine ammonia-lyase: 119287720, 119312374, 119317182, 119317183, 119317577, 119317588, 119317599, 119317608, 119324608, 119326421, 119326448, 119354057, 119354220, 119355847, 119355848, 119360139, 119360153, 119360164, 119360175, 119363245, 119363247, 119364987, 119364990, 119364991, 119364992, 119367766; phenylalanine/tyrosine ammonia-lyase: 119270978, 119279096, 119280476, 119317181, 119320474.
(2) trans-Cinnamate <=> 4-Coumarate. trans-Cinnamate + [Reduced NADPH---hemoprotein reductase] + Oxygen <=> 4-Coumarate + [Oxidized NADPH---hemoprotein reductase] + H2O (R02253, EC 1.14.14.91). Catalysed by trans-cinnamate 4-monooxygenase: 119267500, 119269412, 119275330, 119277409, 119292174, 119304265, 119332146, 119335496, 119364280, 119367479.
(3) New starting compound: L-Tyrosine <=> 4-Coumarate. L-Tyrosine <=> 4-Coumarate + Ammonia (R00737, EC 4.3.1.25). Catalysed by phenylalanine/tyrosine ammonia-lyase: 119270978, 119279096, 119280476, 119317181, 119320474.
(4) 4-Coumarate <=> p-Coumaroyl-CoA. ATP + 4-Coumarate + CoA <=> AMP + Diphosphate + p-Coumaroyl-CoA (R01616, EC 6.2.1.12). Catalysed by 4-coumarate--CoA ligase: 119269833, 119269834, 119270355, 119273616, 119277840, 119278482, 119284742, 119286667, 119286669, 119286670, 119291428, 119295082, 119295086, 119295087, 119305733, 119313051, 119316312, 119317512, 119321240, 119325433, 119329317, 119336722, 119343762, 119353606, 119359452, 119362773, 119367787.
(5) p-Coumaroyl-CoA <=> 4-Hydroxycinnamyl aldehyde. 4-Hydroxycinnamyl aldehyde + CoA + NADP+ <=> p-Coumaroyl-CoA + NADPH + H+ (R01615, EC 1.2.1.44). Catalysed by cinnamoyl-CoA reductase: 119287375, 119297004, 119297005, 119297008, 119298044, 119301104, 119301706, 119305228, 119305229, 119305230, 119308628, 119309679, 119311997, 119311999, 119312867, 119312868, 119314618, 119314622, 119314623, 119314776, 119316258, 119318460, 119322159, 119324748, 119325657, 119325906, 119326027, 119326265, 119327687, 119339896, 119339897.
(6) 4-Hydroxycinnamyl aldehyde <=> 4-Coumaryl alcohol. 4-Hydroxycinnamyl aldehyde + NADPH + H+ <=> 4-Coumaryl alcohol + NADP+ (R07437, EC 1.1.1.195). Catalysed by cinnamyl-alcohol dehydrogenase: 119270239, 119270241, 119278307, 119278308, 119301522, 119301524, 119301580, 119309335, 119309450, 119314556, 119316552, 119318379, 119318380, 119322839, 119324138, 119325374, 119326802, 119328100, 119329721, 119339582, 119340547, 119353008, 119353009, 119356220, 119358809, 119360432, 119362070, 119362122, 119365384, 119367075.
(7) From the product of step 4: p-Coumaroyl-CoA <=> 4-Coumaroylshikimate. p-Coumaroyl-CoA + Shikimate <=> CoA + 4-Coumaroylshikimate (R02416, EC 2.3.1.133). Catalysed by shikimate O-hydroxycinnamoyltransferase: 119273127, 119273591, 119278324, 119279681, 119282064, 119282421, 119282610, 119282611, 119288283, 119288285, 119301687, 119305132, 119305619, 119309641, 119312324, 119314842, 119319318, 119319323, 119319324, 119319325, 119319327, 119321369, 119324086, 119325543, 119326443, 119329207, 119331947, 119332199, 119333182, 119335890, 119336490, 119339910, 119341181, 119343505, 119344793, 119345190, 119345282, 119346521, 119358697.
(8) 4-Coumaroylshikimate <=> 5-O-Caffeoylshikimic acid. 4-Coumaroylshikimate + [Reduced NADPH---hemoprotein reductase] + Oxygen <=> 5-O-Caffeoylshikimic acid + [Oxidized NADPH---hemoprotein reductase] + H2O (R06582, EC 1.14.14.96). Catalysed by 5-O-(4-coumaroyl)-D-quinate 3'-monooxygenase: 119269306, 119277305, 119284878, 119348794.
(9) 5-O-Caffeoylshikimic acid <=> Caffeoyl-CoA. 5-O-Caffeoylshikimic acid + CoA <=> Caffeoyl-CoA + Shikimate (R07433, EC 2.3.1.133). Catalysed by shikimate O-hydroxycinnamoyltransferase: 119273127, 119273591, 119278324, 119279681, 119282064, 119282421, 119282610, 119282611, 119288283, 119288285, 119301687, 119305132, 119305619, 119309641, 119312324, 119314842, 119319318, 119319323, 119319324, 119319325, 119319327, 119321369, 119324086, 119325543, 119326443, 119329207, 119331947, 119332199, 119333182, 119335890, 119336490, 119339910, 119341181, 119343505, 119344793, 119345190, 119345282, 119346521, 119358697.
(10) Caffeoyl-CoA <=> Feruloyl-CoA. S-Adenosyl-L-methionine + Caffeoyl-CoA <=> S-Adenosyl-L-homocysteine + Feruloyl-CoA (R01942, EC 2.1.1.104). Catalysed by caffeoyl-CoA O-methyltransferase: 119297496, 119305741, 119329807, 119334278, 119337423.
(11) Feruloyl-CoA <=> Coniferyl aldehyde. Coniferyl aldehyde + CoA + NADP+ <=> Feruloyl-CoA + NADPH + H+ (R02193, EC 1.2.1.44). Catalysed by cinnamoyl-CoA reductase: 119287375, 119297004, 119297005, 119297008, 119298044, 119301104, 119301706, 119305228, 119305229, 119305230, 119308628, 119309679, 119311997, 119311999, 119312867, 119312868, 119314618, 119314622, 119314623, 119314776, 119316258, 119318460, 119322159, 119324748, 119325657, 119325906, 119326027, 119326265, 119327687, 119339896, 119339897.
(12) Coniferyl aldehyde <=> Coniferyl alcohol. Coniferyl alcohol + NADP+ <=> Coniferyl aldehyde + NADPH + H+ (R02593, EC 1.1.1.195). Catalysed by cinnamyl-alcohol dehydrogenase: 119270239, 119270241, 119278307, 119278308, 119301522, 119301524, 119301580, 119309335, 119309450, 119314556, 119316552, 119318379, 119318380, 119322839, 119324138, 119325374, 119326802, 119328100, 119329721, 119339582, 119340547, 119353008, 119353009, 119356220, 119358809, 119360432, 119362070, 119362122, 119365384, 119367075.
(13) From the product of step 11: Coniferyl aldehyde <=> 5-Hydroxyconiferaldehyde. Coniferyl aldehyde + NADPH + H+ + Oxygen <=> 5-Hydroxyconiferaldehyde + NADP+ + H2O (R06572, EC 1.14.13.-). Catalysed by ferulate-5-hydroxylase: 119271472, 119274587, 119274849, 119279165, 119316108, 119327716, 119328411, 119336769, 119346610, 119349243, 119356682, 119358584, 119359747, 119365904.
(14) 5-Hydroxyconiferaldehyde <=> Sinapoyl aldehyde. 5-Hydroxyconiferaldehyde + S-Adenosyl-L-methionine <=> Sinapoyl aldehyde + S-Adenosyl-L-homocysteine (R06576, EC 2.1.1.68). Catalysed by caffeic acid 3-O-methyltransferase / acetylserotonin O-methyltransferase / flavone 3'-O-methyltransferase: 119270800, 119279020, 119280848, 119305126, 119305127, 119306746, 119319175, 119324413, 119334749, 119336376, 119341366, 119361971, 119361975.
(15) Sinapoyl aldehyde <=> Sinapyl alcohol. Sinapyl alcohol + NADP+ <=> Sinapoyl aldehyde + NADPH + H+ (R03918, EC 1.1.1.195). Catalysed by cinnamyl-alcohol dehydrogenase: 119270239, 119270241, 119278307, 119278308, 119301522, 119301524, 119301580, 119309335, 119309450, 119314556, 119316552, 119318379, 119318380, 119322839, 119324138, 119325374, 119326802, 119328100, 119329721, 119339582, 119340547, 119353008, 119353009, 119356220, 119358809, 119360432, 119362070, 119362122, 119365384, 119367075.

[Reaction sequence 4]
(1) Phytyl diphosphate + Homogentisate <=> 2-Methyl-6-phytylquinol. Phytyl diphosphate + Homogentisate <=> 2-Methyl-6-phytylquinol + Diphosphate + CO2 (R07500, EC 2.5.1.115). Catalysed by homogentisate phytyltransferase / homogentisate geranylgeranyltransferase: 119333974, 119338341, 119340497, 119365656.
(2) 2-Methyl-6-phytylquinol <=> 2,3-Dimethyl-5-phytylquinol. 2-Methyl-6-phytylquinol + S-Adenosyl-L-methionine <=> 2,3-Dimethyl-5-phytylquinol + S-Adenosyl-L-homocysteine (R07501, EC 2.1.1.295). Catalysed by MPBQ/MSBQ methyltransferase: 119287160, 119294532, 119298951, 119307247, 119321410.
(3) 2,3-Dimethyl-5-phytylquinol <=> gamma-Tocopherol (R07502, EC 5.5.1.24). Catalysed by tocopherol cyclase: 119276114, 119340110.
(4) gamma-Tocopherol <=> alpha-Tocopherol. S-Adenosyl-L-methionine + gamma-Tocopherol <=> S-Adenosyl-L-homocysteine + alpha-Tocopherol (R07236, EC 2.1.1.95). Catalysed by tocopherol O-methyltransferase: 119317549, 119323408.
(5) From the product of step 1: 2-Methyl-6-phytylquinol <=> delta-Tocopherol (R07503, EC 5.5.1.24). Catalysed by tocopherol cyclase: 119276114, 119340110.
(6) delta-Tocopherol <=> beta-Tocopherol. delta-Tocopherol + S-Adenosyl-L-methionine <=> beta-Tocopherol + S-Adenosyl-L-homocysteine (R07504, EC 2.1.1.95). Catalysed by tocopherol O-methyltransferase: 119317549, 119323408.
(7) From the substrate of step 1: Geranylgeranyl diphosphate + Homogentisate <=> 6-Geranylgeranyl-2-methylbenzene-1,4-diol. Geranylgeranyl diphosphate + Homogentisate <=> Diphosphate + 6-Geranylgeranyl-2-methylbenzene-1,4-diol + CO2 (R10708, EC 2.5.1.116). Catalysed by homogentisate phytyltransferase / homogentisate geranylgeranyltransferase: 119333974, 119338341, 119340497, 119365656.
(8) 6-Geranylgeranyl-2-methylbenzene-1,4-diol <=> 6-Geranylgeranyl-2,3-dimethylbenzene-1,4-diol. S-Adenosyl-L-methionine + 6-Geranylgeranyl-2-methylbenzene-1,4-diol <=> S-Adenosyl-L-homocysteine + 6-Geranylgeranyl-2,3-dimethylbenzene-1,4-diol (R10710, EC 2.1.1.295). Catalysed by MPBQ/MSBQ methyltransferase: 119287160, 119294532, 119298951, 119307247, 119321410.
(9) 6-Geranylgeranyl-2,3-dimethylbenzene-1,4-diol <=> gamma-Tocotrienol. gamma-Tocotrienol <=> 6-Geranylgeranyl-2,3-dimethylbenzene-1,4-diol (R10624, EC 5.5.1.24). Catalysed by tocopherol cyclase: 119276114, 119340110.
(10) gamma-Tocotrienol <=> alpha-Tocotrienol. S-Adenosyl-L-methionine + gamma-Tocotrienol <=> S-Adenosyl-L-homocysteine + alpha-Tocotrienol (R10491, EC 2.1.1.95). Catalysed by tocopherol O-methyltransferase: 119317549, 119323408.
(11) From the product of step 7: 6-Geranylgeranyl-2-methylbenzene-1,4-diol <=> delta-Tocotrienol. delta-Tocotrienol <=> 6-Geranylgeranyl-2-methylbenzene-1,4-diol (R10623, EC 5.5.1.24). Catalysed by tocopherol cyclase: 119276114, 119340110.
(12) delta-Tocotrienol <=> beta-Tocotrienol. S-Adenosyl-L-methionine + delta-Tocotrienol <=> S-Adenosyl-L-homocysteine + beta-Tocotrienol (R10492, EC 2.1.1.95). Catalysed by tocopherol O-methyltransferase: 119317549, 119323408.

[Reaction sequence 5 (genes listed for only part of it)]
(1) Geranylgeranyl diphosphate <=> Prephytoene diphosphate. 2 Geranylgeranyl diphosphate <=> Diphosphate + Prephytoene diphosphate (R02065, EC 2.5.1.32). Catalysed by 15-cis-phytoene synthase: 119298840, 119302860, 119307102, 119311552, 119327575, 119336701.
(2) Prephytoene diphosphate <=> 15-cis-Phytoene. Prephytoene diphosphate <=> Diphosphate + 15-cis-Phytoene (R04218, EC 2.5.1.32). Catalysed by 15-cis-phytoene synthase: 119298840, 119302860, 119307102, 119311552, 119327575, 119336701.
(3) 15-cis-Phytoene <=> 15,9'-dicis-Phytofluene. 15-cis-Phytoene + Plastoquinone <=> 15,9'-dicis-Phytofluene + Plastoquinol (R09653, EC 1.3.5.5). Catalysed by 15-cis-phytoene desaturase: 119284513, 119291676.
(4) 15,9'-dicis-Phytofluene <=> 9,15,9'-tricis-zeta-Carotene. 15,9'-dicis-Phytofluene + Plastoquinone <=> 9,15,9'-tricis-zeta-Carotene + Plastoquinol (R09654, EC 1.3.5.5). Catalysed by 15-cis-phytoene desaturase: 119284513, 119291676.
(5) 9,15,9'-tricis-zeta-Carotene <=> 9,9'-dicis-zeta-Carotene (R09655, EC 5.2.1.12). Catalysed by zeta-carotene isomerase: 119298937, 119307233.
(6) 9,9'-dicis-zeta-Carotene <=> 7,9,9'-tricis-Neurosporene. 9,9'-dicis-zeta-Carotene + Quinone <=> 7,9,9'-tricis-Neurosporene + Hydroquinone (R09656, EC 1.3.5.6). Catalysed by zeta-carotene desaturase: 119354461, 119363591.
(7) 7,9,9'-tricis-Neurosporene <=> 7,9,7',9'-tetracis-Lycopene. 7,9,9'-tricis-Neurosporene + Quinone <=> 7,9,7',9'-tetracis-Lycopene + Hydroquinone (R09658, EC 1.3.5.6). Catalysed by zeta-carotene desaturase: 119354461, 119363591.
(8) 7,9,7',9'-tetracis-Lycopene <=> Lycopene (R07512, EC 5.2.1.13). Catalysed by prolycopene isomerase: 119322939, 119363390.
(9) From the product of step 2: 15-cis-Phytoene <=> all-trans-Phytofluene. Reaction R09692. No gene is listed for this step.
(10) all-trans-Phytofluene <=> all-trans-zeta-Carotene. all-trans-Phytofluene + Acceptor <=> all-trans-zeta-Carotene + Reduced acceptor (R04787, EC 1.3.5.5). Catalysed by 15-cis-phytoene desaturase: 119284513, 119291676.
(11) all-trans-zeta-Carotene <=> all-trans-Neurosporene. all-trans-zeta-Carotene + Reduced acceptor + Oxygen <=> all-trans-Neurosporene + 2 H2O + Acceptor (R04798, EC 1.3.5.6). Catalysed by zeta-carotene desaturase: 119354461, 119363591.
(12) all-trans-Neurosporene <=> Lycopene. all-trans-Neurosporene + Reduced acceptor + Oxygen <=> Lycopene + Acceptor + 2 H2O (R04800, EC 1.3.5.6). Catalysed by zeta-carotene desaturase: 119354461, 119363591.

[Reaction sequence 6]
(1) D-Ribulose 1,5-bisphosphate <=> 2-Phosphoglycolate + 3-Phospho-D-glycerate. D-Ribulose 1,5-bisphosphate + Oxygen <=> 3-Phospho-D-glycerate + 2-Phosphoglycolate (R03140, EC 4.1.1.39). Catalysed by ribulose-bisphosphate carboxylase large chain: 119268328, 119299275; ribulose-bisphosphate carboxylase small chain: 119301124, 119301126, 119308647, 119308649, 119353011, 119353013, 119353014, 119353015, 119353016, 119353017, 119353018, 119353019, 119362073, 119362074, 119362075, 119362076, 119362077, 119362079, 119362080.
(2) 2-Phosphoglycolate <=> Glycolate. 2-Phosphoglycolate + H2O <=> Glycolate + Orthophosphate (R01334, EC 3.1.3.18). Catalysed by phosphoglycolate phosphatase: 119301163, 119308695, 119355565, 119364729.
(3) Glycolate + Oxygen <=> Glyoxylate + Hydrogen peroxide (R00475, EC 1.1.3.15). Catalysed by (S)-2-hydroxy-acid oxidase: 119302047, 119303446, 119312098, 119353793, 119354499, 119356523, 119362979, 119363798.
(4) Hydrogen peroxide <=> Oxygen. 2 Hydrogen peroxide <=> Oxygen + 2 H2O (R00009, EC 1.11.1.6). Catalysed by catalase: 119291874, 119319548, 119325288, 119327709, 119338047.
(5) From the product of step 3: Glyoxylate + L-Glutamate <=> 2-Oxoglutarate + Glycine. Glycine + 2-Oxoglutarate <=> Glyoxylate + L-Glutamate (R00372, EC 2.6.1.4, 2.6.1.44). Catalysed by alanine-glyoxylate transaminase / (R)-3-amino-2-methylpropionate-pyruvate transaminase: 119283776, 119284591, 119291579, 119296203, 119348682; alanine-glyoxylate transaminase / serine-glyoxylate transaminase / serine-pyruvate transaminase: 119333254, 119338420; glutamate--glyoxylate aminotransferase: 119354714, 119363905.
* Alternative to step 5: Glyoxylate => Glycine. L-Alanine + Glyoxylate <=> Pyruvate + Glycine (R00369, EC 2.6.1.44). Catalysed by alanine-glyoxylate transaminase / (R)-3-amino-2-methylpropionate-pyruvate transaminase: 119283776, 119284591, 119291579, 119296203, 119348682; alanine-glyoxylate transaminase / serine-glyoxylate transaminase / serine-pyruvate transaminase: 119333254, 119338420; glutamate--glyoxylate aminotransferase: 119354714, 119363905.
(6) Glycine <=> L-Serine. 5,10-Methylenetetrahydrofolate + Glycine + H2O <=> Tetrahydrofolate + L-Serine (R00945, EC 2.1.2.1). Catalysed by glycine hydroxymethyltransferase: 119269769, 119275785, 119277775, 119286723, 119295016, 119339068, 119339676, 119356710, 119365935.
(7) L-Serine + Glyoxylate <=> Hydroxypyruvate + Glycine (R00588, EC 2.6.1.45). Catalysed by alanine-glyoxylate transaminase / serine-glyoxylate transaminase / serine-pyruvate transaminase: 119333254, 119338420.
(8) Hydroxypyruvate <=> D-Glycerate. D-Glycerate + NAD+ <=> Hydroxypyruvate + NADH + H+ (R01388, EC 1.1.1.29, 1.1.1.81). Catalysed by glycerate dehydrogenase: 119319132, 119345840; glyoxylate/hydroxypyruvate reductase: 119331137, 119340473, 119352774, 119352823, 119352826, 119352830, 119352831, 119358674, 119360282, 119361814, 119361856, 119361858, 119361862. Alternatively: D-Glycerate + NADP+ <=> Hydroxypyruvate + NADPH + H+ (R01392, EC 1.1.1.79, 1.1.1.81). Catalysed by glyoxylate/hydroxypyruvate reductase: 119331137, 119340473, 119352774, 119352823, 119352826, 119352830, 119352831, 119358674, 119360282, 119361814, 119361856, 119361858, 119361862; glyoxylate/succinic semialdehyde reductase: 119268240, 119276133, 119316268.
(9) D-Glycerate <=> 3-Phospho-D-glycerate. ATP + D-Glycerate <=> ADP + 3-Phospho-D-glycerate (R01514, EC 2.7.1.31). Catalysed by D-glycerate 3-kinase: 119268798, 119276746.
(10) From the product of step 7: Glycine <=> Ammonia. Glycine + Tetrahydrofolate + NAD+ <=> 5,10-Methylenetetrahydrofolate + Ammonia + CO2 + NADH + H+ (R01221, EC 1.4.1.27). Catalysed by glycine cleavage system P protein (glycine dehydrogenase): 119268662, 119276559; dihydrolipoyl dehydrogenase: 119322044, 119327113, 119327734, 119362832, 119366632, 119367246; glycine cleavage system T protein (aminomethyltransferase): 119356526, 119365720; glycine cleavage system H protein: 119316439, 119317911, 119322819, 119323141.

[Reaction sequence 7]
(1) Pyruvate <=> (S)-2-Acetolactate. (S)-2-Acetolactate + CO2 <=> 2 Pyruvate (R00226, EC 2.2.1.6). Catalysed by acetolactate synthase I/II/III large subunit: 119317723, 119323109, 119325152; acetolactate synthase I/III small subunit: 119286587, 119317067, 119322942.
(2) (S)-2-Acetolactate <=> 3-Hydroxy-3-methyl-2-oxobutanoic acid (R05071, EC 1.1.1.86). Catalysed by ketol-acid reductoisomerase: 119293025, 119349654.
(3) 3-Hydroxy-3-methyl-2-oxobutanoic acid <=> (R)-2,3-Dihydroxy-3-methylbutanoate. (R)-2,3-Dihydroxy-3-methylbutanoate + NADP+ <=> 3-Hydroxy-3-methyl-2-oxobutanoic acid + NADPH + H+ (R04440, EC 1.1.1.86). Catalysed by ketol-acid reductoisomerase: 119293025, 119349654.
* Alternative to steps 2-3: (S)-2-Acetolactate => (R)-2,3-Dihydroxy-3-methylbutanoate. (R)-2,3-Dihydroxy-3-methylbutanoate + NADP+ <=> (S)-2-Acetolactate + NADPH + H+ (R04439, EC 1.1.1.86). Catalysed by ketol-acid reductoisomerase: 119293025, 119349654.
(4) (R)-2,3-Dihydroxy-3-methylbutanoate <=> 3-Methyl-2-oxobutanoic acid. (R)-2,3-Dihydroxy-3-methylbutanoate <=> 3-Methyl-2-oxobutanoic acid + H2O (R04441, EC 4.2.1.9). Catalysed by dihydroxy-acid dehydratase: 119329376, 119336896.
(5) 3-Methyl-2-oxobutanoic acid <=> L-Valine. L-Valine + 2-Oxoglutarate <=> 3-Methyl-2-oxobutanoic acid + L-Glutamate (R01214, EC 2.6.1.42). Catalysed by branched-chain amino acid aminotransferase: 119274910, 119285012, 119291115, 119292152, 119304243, 119338670, 119356096, 119365238.
(6) New starting compound: 2-Oxobutanoate <=> (S)-2-Aceto-2-hydroxybutanoate. Pyruvate + 2-Oxobutanoate <=> (S)-2-Aceto-2-hydroxybutanoate + CO2 (R08648, EC 2.2.1.6). Catalysed by acetolactate synthase I/II/III large subunit: 119317723, 119323109, 119325152; acetolactate synthase I/III small subunit: 119286587, 119317067, 119322942.
(7) (S)-2-Aceto-2-hydroxybutanoate <=> (R)-3-Hydroxy-3-methyl-2-oxopentanoate (R05069, EC 1.1.1.86). Catalysed by ketol-acid reductoisomerase: 119293025, 119349654.
(8) (R)-3-Hydroxy-3-methyl-2-oxopentanoate <=> (R)-2,3-Dihydroxy-3-methylpentanoate. (R)-2,3-Dihydroxy-3-methylpentanoate + NADP+ <=> (R)-3-Hydroxy-3-methyl-2-oxopentanoate + NADPH + H+ (R05068, EC 1.1.1.86). Catalysed by ketol-acid reductoisomerase: 119293025, 119349654.
(9) (R)-2,3-Dihydroxy-3-methylpentanoate <=> (S)-3-Methyl-2-oxopentanoic acid. (R)-2,3-Dihydroxy-3-methylpentanoate <=> (S)-3-Methyl-2-oxopentanoic acid + H2O (R05070, EC 4.2.1.9). Catalysed by dihydroxy-acid dehydratase: 119329376, 119336896.
(10) (S)-3-Methyl-2-oxopentanoic acid <=> L-Isoleucine. L-Isoleucine + 2-Oxoglutarate <=> (S)-3-Methyl-2-oxopentanoic acid + L-Glutamate (R02199, EC 2.6.1.42). Catalysed by branched-chain amino acid aminotransferase: 119274910, 119285012, 119291115, 119292152, 119304243, 119338670, 119356096, 119365238.

[Reaction sequence 8]
(1) 5-Phospho-alpha-D-ribose 1-diphosphate <=> 1-(5-Phospho-D-ribosyl)-ATP. 1-(5-Phospho-D-ribosyl)-ATP + Diphosphate <=> ATP + 5-Phospho-alpha-D-ribose 1-diphosphate (R01071, EC 2.4.2.17). Catalysed by ATP phosphoribosyltransferase: 119291908, 119300414.
(2) 1-(5-Phospho-D-ribosyl)-ATP <=> Phosphoribosyl-AMP. 1-(5-Phospho-D-ribosyl)-ATP + H2O <=> Phosphoribosyl-AMP + Diphosphate (R04035, EC 3.6.1.31). Catalysed by phosphoribosyl-AMP cyclohydrolase / phosphoribosyl-ATP pyrophosphohydrolase: 119267991, 119275857.
(3) Phosphoribosyl-AMP <=> 5-(5-Phospho-D-ribosylaminoformimino)-1-(5-phosphoribosyl)-imidazole-4-carboxamide. Phosphoribosyl-AMP + H2O <=> 5-(5-Phospho-D-ribosylaminoformimino)-1-(5-phosphoribosyl)-imidazole-4-carboxamide (R04037, EC 3.5.4.19). Catalysed by phosphoribosyl-AMP cyclohydrolase / phosphoribosyl-ATP pyrophosphohydrolase: 119267991, 119275857.
(4) 5-(5-Phospho-D-ribosylaminoformimino)-1-(5-phosphoribosyl)-imidazole-4-carboxamide <=> N-(5'-Phospho-D-1'-ribulosylformimino)-5-amino-1-(5''-phospho-D-ribosyl)-4-imidazolecarboxamide (R04640, EC 5.3.1.16). Catalysed by phosphoribosylformimino-5-aminoimidazole carboxamide ribotide isomerase: 119278648, 119310601, 119342696.
(5) N-(5'-Phospho-D-1'-ribulosylformimino)-5-amino-1-(5''-phospho-D-ribosyl)-4-imidazolecarboxamide <=> D-erythro-1-(Imidazol-4-yl)glycerol 3-phosphate. N-(5'-Phospho-D-1'-ribulosylformimino)-5-amino-1-(5''-phospho-D-ribosyl)-4-imidazolecarboxamide + L-Glutamine <=> D-erythro-1-(Imidazol-4-yl)glycerol 3-phosphate + 1-(5'-Phosphoribosyl)-5-amino-4-imidazolecarboxamide + L-Glutamate (R04558, EC 4.3.2.10). Catalysed by imidazole glycerol-phosphate synthase: 119285158, 119290949.
(6) D-erythro-1-(Imidazol-4-yl)glycerol 3-phosphate <=> 3-(Imidazol-4-yl)-2-oxopropyl phosphate. D-erythro-1-(Imidazol-4-yl)glycerol 3-phosphate <=> 3-(Imidazol-4-yl)-2-oxopropyl phosphate + H2O (R03457, EC 4.2.1.19). Catalysed by imidazoleglycerol-phosphate dehydratase: 119356474, 119365660.
(7) 3-(Imidazol-4-yl)-2-oxopropyl phosphate <=> L-Histidinol phosphate. L-Histidinol phosphate + 2-Oxoglutarate <=> 3-(Imidazol-4-yl)-2-oxopropyl phosphate + L-Glutamate (R03243, EC 2.6.1.9). Catalysed by histidinol-phosphate aminotransferase: 119317607, 119322131.
(8) L-Histidinol phosphate <=> L-Histidinol. L-Histidinol phosphate + H2O <=> L-Histidinol + Orthophosphate (R03013, EC 3.1.3.15). Catalysed by inositol-phosphate phosphatase / L-galactose 1-phosphate phosphatase / histidinol-phosphatase: 119267870, 119275762.
(9) L-Histidinol <=> L-Histidinal. L-Histidinol + NAD+ <=> L-Histidinal + NADH + H+ (R03012, EC 1.1.1.23). Catalysed by histidinol dehydrogenase: 119355058, 119364186.
(10) L-Histidinal <=> L-Histidine. L-Histidinal + H2O + NAD+ <=> L-Histidine + NADH + H+ (R01163, EC 1.1.1.23). Catalysed by histidinol dehydrogenase: 119355058, 119364186.

[Reaction sequence 9]
(1) L-Glutamate <=> L-Glutamyl-tRNA(Glu). tRNA(Glu) + L-Glutamate + ATP <=> L-Glutamyl-tRNA(Glu) + Diphosphate + AMP (R05578, EC 6.1.1.17). Catalysed by glutamyl-tRNA synthetase: 119267969, 119275834, 119287569, 119289754, 119314544, 119323264, 119349324.
(2) L-Glutamyl-tRNA(Glu) <=> (S)-4-Amino-5-oxopentanoate. L-Glutamyl-tRNA(Glu) + NADPH + H+ <=> (S)-4-Amino-5-oxopentanoate + tRNA(Glu) + NADP+ (R04109, EC 1.2.1.70). Catalysed by glutamyl-tRNA reductase: 119270861, 119320072, 119329973, 119335557, 119337710, 119362258.
(3) (S)-4-Amino-5-oxopentanoate <=> 5-Aminolevulinate. 5-Aminolevulinate <=> (S)-4-Amino-5-oxopentanoate (R02272, EC 5.4.3.8). Catalysed by glutamate-1-semialdehyde 2,1-aminomutase: 119330395, 119337952.
(4) 5-Aminolevulinate <=> Porphobilinogen. 2 5-Aminolevulinate <=> Porphobilinogen + 2 H2O (R00036, EC 4.2.1.24). Catalysed by porphobilinogen synthase: 119315135, 119324790, 119328648, 119337109.
(5) Porphobilinogen <=> Hydroxymethylbilane. 4 Porphobilinogen + H2O <=> Hydroxymethylbilane + 4 Ammonia (R00084, EC 2.5.1.61). Catalysed by hydroxymethylbilane synthase: 119316072, 119322531.
(6) Hydroxymethylbilane <=> Uroporphyrinogen III. Hydroxymethylbilane <=> Uroporphyrinogen III + H2O (R03165, EC 4.2.1.75). Catalysed by uroporphyrinogen-III synthase: 119284497, 119291694.
(7) Uroporphyrinogen III <=> Coproporphyrinogen III. Uroporphyrinogen III <=> Coproporphyrinogen III + 4 CO2 (R03197, EC 4.1.1.37). Catalysed by uroporphyrinogen decarboxylase: 119268421, 119276309, 119285624, 119296214.
(8) Coproporphyrinogen III <=> Protoporphyrinogen IX. Coproporphyrinogen III + Oxygen <=> Protoporphyrinogen IX + 2 CO2 + 2 H2O (R03220, EC 1.3.3.3). Catalysed by coproporphyrinogen III oxidase: 119317018, 119321196, 119339870, 119356241, 119365414.
(9) Protoporphyrinogen IX <=> Protoporphyrin. Protoporphyrinogen IX + 3 Oxygen <=> Protoporphyrin + 3 Hydrogen peroxide (R03222, EC 1.3.3.4). Catalysed by protoporphyrinogen/coproporphyrinogen III oxidase: 119299030, 119307367, 119355557.
(10) Protoporphyrin <=> Heme. Protoporphyrin + Fe2+ <=> Heme + 2 H+ (R00310, EC 4.98.1.1). Catalysed by protoporphyrin/coproporphyrin ferrochelatase: 119267107, 119301238, 119308773, 119330613.

[Reaction sequence 10]
(1) Chorismate <=> Isochorismate (R01717, EC 5.4.4.2). Catalysed by menaquinone-specific isochorismate synthase: 119301387, 119308985; isochorismate synthase / 2-succinyl-5-enolpyruvyl-6-hydroxy-3-cyclohexene-1-carboxylate synthase / 2-succinyl-6-hydroxy-2,4-cyclohexadiene-1-carboxylate synthase / o-succinylbenzoate synthase: 119316956, 119321729.
(2) Isochorismate <=> 2-Succinyl-5-enolpyruvyl-6-hydroxy-3-cyclohexene-1-carboxylate. Isochorismate + 2-Oxoglutarate <=> 2-Succinyl-5-enolpyruvyl-6-hydroxy-3-cyclohexene-1-carboxylate + CO2 (R08165, EC 2.2.1.9). Catalysed by isochorismate synthase / 2-succinyl-5-enolpyruvyl-6-hydroxy-3-cyclohexene-1-carboxylate synthase / 2-succinyl-6-hydroxy-2,4-cyclohexadiene-1-carboxylate synthase / o-succinylbenzoate synthase: 119316956, 119321729.
(3) 2-Succinyl-5-enolpyruvyl-6-hydroxy-3-cyclohexene-1-carboxylate <=> (1R,6R)-6-Hydroxy-2-succinylcyclohexa-2,4-diene-1-carboxylate. 2-Succinyl-5-enolpyruvyl-6-hydroxy-3-cyclohexene-1-carboxylate <=> (1R,6R)-6-Hydroxy-2-succinylcyclohexa-2,4-diene-1-carboxylate + Pyruvate (R08166, EC 4.2.99.20). Catalysed by isochorismate synthase / 2-succinyl-5-enolpyruvyl-6-hydroxy-3-cyclohexene-1-carboxylate synthase / 2-succinyl-6-hydroxy-2,4-cyclohexadiene-1-carboxylate synthase / o-succinylbenzoate synthase: 119316956, 119321729.
(4) (1R,6R)-6-Hydroxy-2-succinylcyclohexa-2,4-diene-1-carboxylate <=> 2-Succinylbenzoate. 2-Succinylbenzoate + H2O <=> (1R,6R)-6-Hydroxy-2-succinylcyclohexa-2,4-diene-1-carboxylate (R04031, EC 4.2.1.113). Catalysed by isochorismate synthase / 2-succinyl-5-enolpyruvyl-6-hydroxy-3-cyclohexene-1-carboxylate synthase / 2-succinyl-6-hydroxy-2,4-cyclohexadiene-1-carboxylate synthase / o-succinylbenzoate synthase: 119316956, 119321729.
(5) 2-Succinylbenzoate <=> 2-Succinylbenzoyl-CoA. ATP + 2-Succinylbenzoate + CoA <=> AMP + Diphosphate + 2-Succinylbenzoyl-CoA (R04030, EC 6.2.1.26). Catalysed by o-succinylbenzoate---CoA ligase: 119332551, 119340298.
(6) 2-Succinylbenzoyl-CoA <=> 1,4-Dihydroxy-2-naphthoyl-CoA. 2-Succinylbenzoyl-CoA <=> 1,4-Dihydroxy-2-naphthoyl-CoA + H2O (R07263, EC 4.1.3.36). Catalysed by naphthoate synthase: 119268568, 119276461.

The pathway described above: Biosynthesis of secondary metabolites - Triticum dicoccoides (wild emmer wheat)
KEGG pathway tdc01110
Class: Pathway map
